Sulfur cycle - Thermococcus sp. P6
KEGG pathway thy01320
Organism: Thermococcus sp. P6 (Prokaryotes > Archaea > Methanobacteriota > Thermococcus)
Genes are placed on KEGG's reference pathway by orthology. The organism may not use every step.
Class: Pathway map

Assimilatory sulfate reduction, sulfate => H2S (module M00176, partly present):
Step 1: Sulfate => Adenylyl sulfate. ATP + Sulfate <=> Diphosphate + Adenylyl sulfate (R00529, EC 2.7.7.4). Catalysed by sulfate adenylyltransferase: A3L12_02895.
Step 2: Adenylyl sulfate => 3'-Phosphoadenylyl sulfate. ATP + Adenylyl sulfate <=> ADP + 3'-Phosphoadenylyl sulfate (R00509, EC 2.7.1.25). Catalysed by adenylylsulfate kinase: A3L12_02870.
Step 3: 3'-Phosphoadenylyl sulfate => Sulfite. Thioredoxin + 3'-Phosphoadenylyl sulfate <=> Thioredoxin disulfide + Sulfite + Adenosine 3',5'-bisphosphate (R02021, EC 1.8.4.8). Catalysed by phosphoadenosine phosphosulfate reductase: A3L12_07055.
Step 4: Sulfite => Hydrogen sulfide. Reaction R00858 or R00859. No gene is listed for this step.

Further reactions:
* Links Hydrogen sulfide and Sulfur. Hydrogen sulfide + NAD+ <=> Sulfur + NADH + H+ (R10419, EC 1.8.1.18). Catalysed by CoA-dependent NAD(P)H sulfur oxidoreductase: A3L12_01910.
* Links Hydrogen sulfide and Sulfur. Hydrogen sulfide + NADP+ <=> Sulfur + NADPH + H+ (R10438, EC 1.8.1.18). Catalysed by CoA-dependent NAD(P)H sulfur oxidoreductase: A3L12_01910.

Modules complete in this genome:
* Sulfur reduction, sulfur => sulfide (M00986)
